formaldehyde assimilation III (dihydroxyacetone cycle) in an organism or community that the file does not name
Subsystem of 374_genome (pavan-kumar-s/community_modelling), a genome-scale metabolic model of an organism or community that the file does not name. It holds 12 reactions and 6 genes.

1. D-Fructose-1,6-bisphosphate 1-phosphohydrolase, EC 3.1.3.11
   H2O + D-fructose-1,6-bisphosphate -> Phosphate + D-fructose-6-phosphate  (cytosol)
   Genes: NODE_1_583961_582120

2. D-fructose-1,6-bisphosphate D-glyceraldehyde-3-phosphate-lyase (glycerone-phosphate-forming), EC 4.1.2.13, 4.1.2.7
   D-fructose-1,6-bisphosphate <-> Glycerone-phosphate + Glyceraldehyde3-phosphate  (cytosol)
   Genes: NODE_2_430677_429817

3. D-glyceraldehyde-3-phosphate aldose-ketose-isomerase, EC 5.3.1.1
   Glyceraldehyde3-phosphate <-> Glycerone-phosphate  (cytosol)
   Genes: NODE_2_388238_387531

4. Sedoheptulose 1,7-bisphosphate D-glyceraldehyde-3-phosphate-lyase, EC 4.1.2.13, 4.1.2.7
   Sedoheptulose 1,7-bisphosphate <-> Glycerone-phosphate + D-Erythrose4-phosphate  (cytosol)
   Genes: NODE_2_430677_429817

5. D-Fructose 1-phosphate D-glyceraldehyde-3-phosphate-lyase, EC 4.1.2.13, 4.1.2.7
   D-fructose-1-phosphate <-> Glycerone-phosphate + D-Glyceraldehyde  (cytosol)
   Genes: NODE_2_430677_429817

6. beta-D-fructose-1,6-bisphosphate D-glyceraldehyde-3-phosphate-lyase (glycerone-phosphate-forming), EC 4.1.2.13, 4.1.2.7
   1,6-di-O-phosphonato-beta-D-fructofuranose <-> Glycerone-phosphate + Glyceraldehyde3-phosphate  (cytosol)
   Genes: NODE_2_430677_429817

7. D-Glyceraldehyde-3-phosphate:NAD+ oxidoreductase(phosphorylating), EC 1.2.1.12
   Phosphate + NAD + Glyceraldehyde3-phosphate <-> H+ + NADH + 1,3-Bisphospho-D-glycerate  (cytosol)
   Genes: NODE_2_390593_389577

8. ATP:3-phospho-D-glycerate 1-phosphotransferase, EC 2.7.2.3
   ATP + 3-Phosphoglycerate <-> ADP + 1,3-Bisphospho-D-glycerate  (cytosol)
   Genes: NODE_2_389421_388243

9. D-Ribulose-5-phosphate 3-epimerase, EC 5.1.3.1
   D-Ribulose5-phosphate <-> D-Xylulose5-phosphate  (cytosol)
   Genes: NODE_1_868908_868285

10. beta-D-Fructose 1,6-bisphosphate 1-phosphohydrolase, EC 3.1.3.11
   H2O + 1,6-di-O-phosphonato-beta-D-fructofuranose -> Phosphate + 6-O-phosphonato-beta-D-fructofuranose  (cytosol)
   Genes: NODE_1_583961_582120

11. Fructose-bisphosphatase, EC 3.1.3.11
   H2O + 1,6-di-O-phosphonato-beta-D-fructofuranose -> Phosphate + D-fructose-6-phosphate  (cytosol)
   Genes: NODE_1_583961_582120

12. Ribulose Phosphate 3 Epimerase, EC 5.1.3.1
   L-ribulose-5-phosphate <-> L-Xylulose 5-phosphate  (cytosol)
   Genes: NODE_1_868908_868285